Fatty acid biosynthesis (even-chain) in Homo sapiens
Subsystem of blankName (saracardoso/Metabolic_Models), a genome-scale metabolic model of Homo sapiens. It holds 30 reactions and 6 genes.

reaction | equation | compartment | EC | gene rule | PMID
MAR02152 | acetyl-[ACP] + H+ + malonyl-[ACP] -> [ACP] + acetoacetyl-[ACP] + CO2 | cytosol | 2.3.1.85, 2.3.1.179 | OXSM or FASN | 11750882, 4452359, 6137188, 7567999, 7834997, 8962082 Closed in the default model.
MAR02153 | acetoacetyl-[ACP] + H+ + NADPH -> (R)-3-hydroxybutanoyl-[ACP] + NADP+ | cytosol | 2.3.1.85, 2.3.1.86, 1.1.1.100 | FASN | 11750882, 4452359, 6137188, 7567999, 7834997, 8962082 Closed in the default model.
MAR02154 | (R)-3-hydroxybutanoyl-[ACP] -> but-2-enoyl-[ACP] + H2O | cytosol | 2.3.1.85, 4.2.1.59 | FASN | 6137188, 8962082 Closed in the default model.
MAR02155 | but-2-enoyl-[ACP] + H+ + NADPH -> butyryl-[ACP] + NADP+ | cytosol | 2.1.3.85, 1.3.1.39 | PECR or MECR or FASN | - Closed in the default model.
MAR02156 | butyryl-[ACP] + H+ + malonyl-[ACP] -> [ACP] + 3-oxohexanoyl-[ACP] + CO2 | cytosol | 2.3.1.85, 2.3.1.41, 2.3.1.179 | OXSM or FASN | 11750882, 4452359, 6137188, 7567999, 7834997, 8962082 Closed in the default model.
MAR02157 | 3-oxohexanoyl-[ACP] + H+ + NADPH -> D-3-hydroxyhexanoyl-[ACP] + NADP+ | cytosol | 2.3.1.85, 2.3.1.86, 1.1.1.100 | FASN | 11750882, 4452359, 6137188, 7567999, 7834997, 8962082 Closed in the default model.
MAR02158 | D-3-hydroxyhexanoyl-[ACP] -> (2E)-hexenoyl-[ACP] + H2O | cytosol | 2.3.1.85, 4.2.1.59 | FASN | 7567999 Closed in the default model.
MAR02159 | (2E)-hexenoyl-[ACP] + H+ + NADPH -> hexanoyl-[ACP] + NADP+ | cytosol | 2.3.1.85, 1.3.1.39 | FASN | 7567999 Closed in the default model.
MAR02160 | H+ + hexanoyl-[ACP] + malonyl-[ACP] -> [ACP] + 3-oxooctanoyl-[ACP] + CO2 | cytosol | 2.3.1.85, 2.3.1.41, 2.3.1.179 | OXSM or FASN | 11750882, 4452359, 6137188, 7567999, 7834997, 8962082 Closed in the default model.
MAR02161 | 3-oxooctanoyl-[ACP] + H+ + NADPH -> (R)-3-hydroxyoctanoyl-[ACP] + NADP+ | cytosol | 2.3.1.85, 2.3.1.86, 1.1.1.100 | FASN | 11750882, 4452359, 6137188, 7567999, 7834997, 8962082 Closed in the default model.
MAR02162 | (R)-3-hydroxyoctanoyl-[ACP] -> (2E)-octenoyl-[ACP] + H2O | cytosol | 2.3.1.85, 4.2.1.59 | FASN | 7567999 Closed in the default model.
MAR02163 | (2E)-octenoyl-[ACP] + H+ + NADPH -> NADP+ + octanoyl-[ACP] | cytosol | 2.3.1.85, 1.3.1.39 | FASN | 7567999 Closed in the default model.
MAR02164 | H+ + malonyl-[ACP] + octanoyl-[ACP] -> [ACP] + 3-oxodecanoyl-[ACP] + CO2 | cytosol | 2.3.1.85, 2.3.1.41, 2.3.1.179 | OXSM or FASN | 11750882, 4452359, 6137188, 7567999, 7834997, 8962082 Closed in the default model.
MAR02165 | 3-oxodecanoyl-[ACP] + H+ + NADPH -> (R)-3-hydroxydecanoyl-[ACP] + NADP+ | cytosol | 2.3.1.85, 2.3.1.86, 1.1.1.100 | FASN | 11750882, 4452359, 6137188, 7567999, 7834997, 8962082 Closed in the default model.
MAR02166 | (R)-3-hydroxydecanoyl-[ACP] -> (2E)-decenoyl-[ACP] + H2O | cytosol | 2.3.1.85, 4.2.1.59 | FASN | 7567999 Closed in the default model.
MAR02167 | (2E)-decenoyl-[ACP] + H+ + NADPH -> decanoyl-[ACP] + NADP+ | cytosol | 2.3.1.85, 1.3.1.39 | FASN | 7567999 Closed in the default model.
MAR02168 | decanoyl-[ACP] + H+ + malonyl-[ACP] -> [ACP] + 3-oxododecanoyl-[ACP] + CO2 | cytosol | 2.3.1.85, 2.3.1.41, 2.3.1.179 | OXSM or FASN | 11750882, 4452359, 6137188, 7567999, 7834997, 8962082 Closed in the default model.
MAR02169 | 3-oxododecanoyl-[ACP] + H+ + NADPH -> D-3-hydroxydodecanoyl-[ACP] + NADP+ | cytosol | 2.3.1.85, 2.3.1.86, 1.1.1.100 | FASN | 11750882, 4452359, 6137188, 7567999, 7834997, 8962082 Closed in the default model.
MAR02170 | D-3-hydroxydodecanoyl-[ACP] -> (2E)-dodecenoyl-[ACP] + H2O | cytosol | 2.3.1.85, 4.2.1.59 | FASN | 7567999 Closed in the default model.
MAR02171 | (2E)-dodecenoyl-[ACP] + H+ + NADPH -> dodecanoyl-[ACP] + NADP+ | cytosol | 2.3.1.85, 1.3.1.39 | FASN | 7567999 Closed in the default model.
MAR02173 | dodecanoyl-[ACP] + H+ + malonyl-[ACP] -> [ACP] + 3-oxotetradecanoyl-[ACP] + CO2 | cytosol | 2.3.1.85, 2.3.1.41, 2.3.1.179 | OXSM or FASN | 11750882, 4452359, 6137188, 7567999, 7834997, 8962082 Closed in the default model.
MAR02174 | 3-oxotetradecanoyl-[ACP] + H+ + NADPH -> HMA + NADP+ | cytosol | 2.3.1.85, 2.3.1.86, 1.1.1.100 | FASN | 11750882, 4452359, 6137188, 7567999, 7834997, 8962082 Closed in the default model.
MAR02175 | HMA -> (2E)-tetradecenoyl-[ACP] + H2O | cytosol | 2.3.1.85, 4.2.1.59 | FASN | 7567999 Closed in the default model.
MAR02176 | (2E)-tetradecenoyl-[ACP] + H+ + NADPH -> NADP+ + tetradecanoyl-[ACP] | cytosol | 2.3.1.85, 1.3.1.39 | FASN | 7567999 Closed in the default model.
MAR02178 | H+ + malonyl-[ACP] + tetradecanoyl-[ACP] -> [ACP] + 3-oxohexadecanoyl-[ACP] + CO2 | cytosol | 2.3.1.85, 2.3.1.41, 2.3.1.179 | OXSM or FASN | 11750882, 4452359, 6137188, 7567999, 7834997, 8962082 Closed in the default model.
MAR02179 | 3-oxohexadecanoyl-[ACP] + H+ + NADPH -> (R)-3-hydroxypalmitoyl-[ACP] + NADP+ | cytosol | 2.3.1.85, 2.3.1.86, 1.1.1.100 | FASN | 11750882, 4452359, 6137188, 7567999, 7834997, 8962082 Closed in the default model.
MAR02180 | (R)-3-hydroxypalmitoyl-[ACP] -> (2E)-hexadecenoyl-[ACP] + H2O | cytosol | 2.3.1.85, 4.2.1.59 | FASN | 7567999 Closed in the default model.
MAR02181 | (2E)-hexadecenoyl-[ACP] + H+ + NADPH -> hexadecanoyl-[ACP] + NADP+ | cytosol | 2.3.1.85, 1.3.1.39 | FASN | 7567999 Closed in the default model.
MAR04156 | acetyl-CoA + ATP + HCO3- -> ADP + H+ + malonyl-CoA + Pi | cytosol | 6.4.1.2 | ACACB or ACACA | 7732023, 16854592, 18455495, 10677481, 16721829, 17126822, 235695, 24055, 6116153, 6116159, 6116163, 6138355, 7732023, 9099716
MAR04295 | acetyl-CoA + ATP + HCO3- -> ADP + H+ + malonyl-CoA + Pi | mitochondria | 6.4.1.2 | ACACB | 10677481, 16721829, 17126822, 235695, 24055, 6116153, 6116159, 6116163, 6138355, 7732023, 9099716 Closed in the default model.

Genes: OXSM, FASN, PECR, MECR, ACACB, ACACA